One subsystem of AGORA2 Erysipelotrichaceae nov ERR1022332, a genome-scale metabolic model of Erysipelotrichaceae nov ERR1022332, version 2.01: 4 reactions and 3 genes.

reaction | equation | compartment | EC | gene rule | PMID
Adenine Phosphoribosyltransferase | Adenine + 5-Phospho-alpha-D-ribose 1-diphosphate → AMP + Diphosphate | cytosol | 2.4.2.7, 2.4.2.8 | ERR1022332.contigs.RAST.CDS.196 | -
Guanine Phosphoribosyltransferase | Guanine + 5-Phospho-alpha-D-ribose 1-diphosphate → GMP + Diphosphate | cytosol | 2.4.2.22, 2.4.2.7, 2.4.2.8 | ERR1022332.contigs.RAST.CDS.2291 | -
Hypoxanthine Phosphoribosyltransferase (Hypoxanthine) | Hypoxanthine + 5-Phospho-alpha-D-ribose 1-diphosphate → IMP + Diphosphate | cytosol | 2.4.2.8 | ERR1022332.contigs.RAST.CDS.2291 | -
uracil phosphoribosyltransferase | 5-Phospho-alpha-D-ribose 1-diphosphate + uracil → Diphosphate + UMP | cytosol | 2.4.2.9 | unknown gene and ERR1022332.contigs.RAST.CDS.1027 | -

Subsystem: Nucleotide salvage pathway